Nitrogen cycle - Thermosynechococcus vestitus
KEGG pathway tel01310
Organism: Thermosynechococcus vestitus (Prokaryotes > Bacteria > Cyanobacteriota > Thermosynechococcus)
Derived from the reference map by orthology, which does not show that the pathway is active here.
Class: Pathway map

[Assimilatory nitrate reduction, nitrate => ammonia (module M00531, complete in this genome)]
(1) Nitrate => Nitrite. Nitrite + H2O + 2 Oxidized ferredoxin <=> Nitrate + 2 Reduced ferredoxin (R00791, EC 1.7.7.2). Catalysed by ferredoxin-nitrate reductase: narB (tlr1355).
(2) Nitrite => Ammonia. Ammonia + 2 H2O + 6 Oxidized ferredoxin <=> Nitrite + 6 Reduced ferredoxin + 6 H+ (R00790, EC 1.7.7.1). Catalysed by ferredoxin-nitrite reductase: nirA (tlr1349).

[Modules complete in this genome]
- Assimilatory nitrate reduction, nitrate => ammonia (M00531)
